Primary bile acid biosynthesis in Rhizobium leguminosarum bv. trifolii (strain WSM1325)
Subsystem of Path2Models BMID000000141891, a genome-scale metabolic model of Rhizobium leguminosarum bv. trifolii (strain WSM1325). It holds 2 reactions.
The model assigns no subsystems; reactions are grouped by the KEGG pathway of their KEGG reaction, so a group may be only a fragment of its pathway. Arrows are two-way because the pipeline did not curate directions.

- glycocholate + H2O <=> glycine + cholate in the intracellular. Glycocholate amidohydrolase (EC 3.5.1.24), no gene assigned. KEGG R05835.
- diphosphate(3-) + AMP + choloyl-CoA <=> CoA + ATP + cholate in the intracellular. Cholate:CoA ligase (AMP-forming) (EC 6.2.1.7), no gene assigned. KEGG R02794.